Reactions with no subsystem in Pseudomonas aeruginosa PAO1
Subsystem of pair4_20-220REF (csiro/PLUM), a genome-scale metabolic model of Pseudomonas aeruginosa PAO1. It holds 26 reactions and 8 genes.

reaction | equation | compartment | EC | gene rule | PMID
HDEHL4: (3R)-3-Hydroxybutanoyl-[acyl-carrier-protein] hydro-lyase | (3R)-3-Hydroxydecanoyl-[acyl-carrier protein] → trans-Dec-2-enoyl-[acyl-carrier protein] + H2O | cytosol | - | fabZ or fabA | -
PA_USHD: UDP-sugar hydrolase | UDP-2-NH-(3OH-C12:0),3-O-(3OH-C10:0)glucosamine + H2O → Pseudomonas aeruginosa Lipid X + UMP + 2 H+ | cytosol | - | - | -
PGPPH_PA: Phosphatidylglycerophosphate phosphohydrolase | 0.02 phosphatidylglycerophosphate + H2O → 0.02 phosphatidylglycerol + Phosphate | cytosol | - | pgpA | -
IPMD__2: 3-isopropylmalate dehydrogenase 2 | 3-Carboxy-2-hydroxy-4-methylpentanoate + NAD+ → 4-Methyl-2-oxopentanoate + CO2 + NADH | cytosol | - | leuB | -
CHDLDH: CYCLOHEXADIENYL-DEHYDROGENASE-RXN | L-Tyrosine + CO2 + NADH → L-Arogenate + NAD+ | cytosol | - | - | -
CPOAT: CHLORAMPHENICOL-O-ACETYLTRANSFERASE-RXN | Chloramphenicol 3-acetate + CoA → Chloramphenicol + Acetyl-CoA | cytosol | - | - | -
ACCOACr: acetyl-CoA carboxylase | Acetyl-CoA + ATP + Bicarbonate ⇌ ADP + H+ + Malonyl-CoA + Phosphate | cytosol | - | accA and accB and accC and accD | -
DAGK_18_1_18_2: Diacylglycerol Kinase(C18:1,C18:2) | Diacylglycerol(plasmodium,C18:1,C18:2) + ATP → Phosphatidic acid(plasmodium,C18:1,C18:2) + ADP + H+ | cytosol | - | - | -
GDH2: Glucose 1-dehydrogenase (NADPH) | D-Glucose + NADP+ → D-Glucono-1,5-lactone + H+ + NADPH | cytosol | - | - | -
r0220_1: Propinol Adenylate:Coa Ligase (AMP-Forming) Ec:6.2.1.17 Ec:6.2.1.1 | Propinol adenylate + CoA → Propanoyl-CoA + AMP + H+ | cytosol | - | - | -
GOX: Glycine oxidase | Glycine + H2O + O2 → Glyoxylate + Ammonia + Hydrogen peroxide + H+ | cytosol | - | - | -
ICHDx: ISOCITRATE-DEHYDROGENASE-NAD+-RXN | D-threo-isocitrate(3-) + NAD+ → 2-Oxoglutarate + CO2 + NADH | cytosol | - | - | -
ECOAH40: 3-hydroxyacyl-CoAdehydratase | 3-Methylbut-2-enoyl-CoA + H2O → 3-Hydroxyisovaleryl-CoA | cytosol | - | - | -
MGDGE183_9_12_15: 1,2-diacylglycerol 3-beta-D-glucose epimerase(n-C18 3) | 3-D-glucosyl-1,2-Diacylglycerol (n-C18 3) → 1,2-Diacyl-3-beta-D-galactosyl-sn-glycerol (n-C18 3) | cytosol | - | - | -
PDX5PSb: Pyrodoxine-5-phosphate synthase b | 2-Amino-3-oxo-4-phosphonooxybutyrate + H+ → 3-Amino-2-oxopropyl phosphate + CO2 | cytosol | - | - | -
AIPDLTAS: Isohexadecanoyl-lipoteichoic acid synthesis (n=24), linked, glucose substituted | Isoheptadecanoyllipoteichoic acid (n=24) + 24 UDPglucose → Isoheptadecanoyllipoteichoic acid (n=24) + 24 UDP C9H11N2O12P2 | cytosol | - | - | -
DHPPDA_2: Diaminohydroxyphosphoribosylaminopyrimidine deaminase | 2 5 Diamino 6 hydroxy 4 5 phosphoribosylamino pyrimidine C9H14N5O8P + H2O → 5-Amino-6-(5'-phosphoribosylamino)uracil + H+ + Ammonia | cytosol | - | - | -
CEPTC_16_0_18_5: Choline phospho transferase(C16:0,C18:0) | CDPcholine C14H25N4O11P2 + Diacylglycerol(plasmodium,C16:0,C18:0) → Phosphatidyl choline(plasmodium,C16:0,C18:0) + CMP C9H12N3O8P + H+ | cytosol | - | - | -
AHMMPDPT: 4-amino-5-hydroxymethyl-2-methylpyrimidine 5-phosphotransferase (ATP) | 4-Amino-2-methyl-5-phosphomethylpyrimidine + ATP → 2-Methyl-4-amino-5-hydroxymethylpyrimidine diphosphate + ADP + H+ | cytosol | - | - | -
HPHACA: 2--hydroxyphenylacetate hydroxylase | 2-Hydroxyphenylacetate + H+ + NADH + O2 → Homogentisate C8H7O4 + H2O + NAD+ | cytosol | - | - | -
PSSA_18_1_18_1: Phosphatidyl serine syntase(C18:1,C18:1) | CDP diacylglycerol(plasmodium,C18:1,C18:1) + L-Serine → Phosphatidyl serine(plasmodium,C18:1,C18:1) + CMP C9H12N3O8P + H+ | cytosol | - | - | -
RE2444C: RE2444 | 5-HT-moduline + H2O → L-leucyl-L-serine + L-alanyl-L-leucine | cytosol | - | - | -
ARABD: L-ARABINOSE-1-DEHYDROGENASE-RXN | L-arabinono-1,4-lactone + H+ + NADH → L-Arabinose + NAD+ | cytosol | - | - | -
RE0938C: RE0938 | Apelin-13 + H2O → Apelin (1-12) + L-Phenylalanine | cytosol | - | - | -
RE2870C: RE2870 | 10-hydroperoxy-H4-neuroprostane + L-Ascorbate → 10-hydroxy-E4-neuroprostane + Dehydroascorbate + H2O | cytosol | - | - | -
ASNO: RXN-13456 | N-acetylglutaminylglutamine amide + L-Glutamate → N-acetylglutaminylglutamine + L-Glutamine | cytosol | - | - | -

Genes: accA, accB, accC, accD, fabZ, fabA, pgpA, leuB